Peptoniphilus_7 (cgj-tang/MAMBO_MCMC_run): Alanine, aspartate and glutamate metabolism
Organism: an organism or community that the file does not name
8 reactions and 8 genes.
The model file names no subsystems; reactions are grouped by the subsystem or pathway that their identifiers have in BiGG, VMH, KEGG or MetaCyc, so a group may be only a fragment of its pathway.

1. L-Alanine:glyoxylate aminotransferase, EC 2.6.1.44
   L-Alanine + Glyoxalate ⇌ Pyruvate + Glycine  (cytosol_0)
   Genes: unknown gene and (kb|g.3437.peg.677)

2. L-Alanine:NAD+ oxidoreductase (deaminating), EC 1.4.1.1
   H2O + NAD + L-Alanine ⇌ NADH + NH3 + Pyruvate + H+  (cytosol_0)
   Genes: kb|g.3437.peg.1149

3. L-Glutamine:D-fructose-6-phosphate aminotransferase (hexose, EC 2.6.1.16
   L-Glutamine + D-fructose-6-phosphate ⇌ L-Glutamate + D-Glucosamine phosphate  (cytosol_0)
   Genes: kb|g.3437.peg.1875

4. L-Aspartate:2-oxoglutarate aminotransferase, EC 2.6.1.1
   2-Oxoglutarate + L-Aspartate ⇌ L-Glutamate + Oxaloacetate  (cytosol_0)
   Genes: kb|g.3437.peg.1083

5. L-Glutamate:NADP+ oxidoreductase (transaminating), EC 1.4.1.13
   NADP + 2 L-Glutamate ⇌ NADPH + 2-Oxoglutarate + L-Glutamine + H+  (cytosol_0)
   Genes: unknown gene and (kb|g.3437.peg.1036)

6. L-Aspartate:ammonia ligase (AMP-forming), EC 6.3.1.1, 6.3.5.4
   ATP + NH3 + L-Aspartate → PPi + AMP + L-Asparagine  (cytosol_0)
   Genes: kb|g.3437.peg.627

7. L-Asparagine amidohydrolase, EC 3.5.1.1, 3.5.1.38
   H2O + L-Asparagine → NH3 + L-Aspartate  (cytosol_0)
   Genes: kb|g.3437.peg.1768

8. L-Aspartate ammonia-lyase, EC 3.5.1.38, 4.3.1.1
   L-Aspartate ⇌ NH3 + Fumarate  (cytosol_0)
   Genes: kb|g.3437.peg.72

Genes: kb|g.3437.peg.1875, kb|g.3437.peg.1083, kb|g.3437.peg.1036, kb|g.3437.peg.677, kb|g.3437.peg.627, kb|g.3437.peg.1149, kb|g.3437.peg.72, kb|g.3437.peg.1768